Fructose and mannose metabolism in Lactiplantibacillus plantarum
Subsystem of Lactobacillus plantarum strain RI-509 (Tjmoutinho/Lactobacillus), a genome-scale metabolic model of Lactiplantibacillus plantarum. It holds 8 reactions and 10 genes.
The model file names no subsystems; reactions are grouped by the subsystem or pathway that their identifiers have in BiGG, VMH, KEGG or MetaCyc, so a group may be only a fragment of its pathway.

- ATP + L-Fucose <-> ADP + H+ + L-Fucose 1-phosphate in the cytosol. ATP:6-deoxy-L-galactose 1-phosphotransferase (EC 2.7.1.52), encoded by 1590_._380_._peg_._919.
- ATP + D-Fructose <-> ADP + H+ + D-fructose-1-phosphate in the cytosol. ATP:D-fructose 1-phosphotransferase (EC 2.7.1.3), encoded by 1590_._380_._peg_._3199.
- ATP + D-fructose-1-phosphate <-> ADP + H+ + D-fructose-1,6-bisphosphate in the cytosol. ATP:D-fructose-1-phosphate 6-phosphotransferase (EC 2.7.1.56), encoded by 1590_._380_._peg_._919 or 1590_._380_._peg_._2381.
- D-fructose-1-phosphate <-> Glycerone-phosphate + D-Glyceraldehyde in the cytosol. D-Fructose 1-phosphate D-glyceraldehyde-3-phosphate-lyase (EC 4.1.2.13), encoded by 1590_._380_._peg_._1548.
- L-Rhamnulose 1-phosphate <-> Glycerone-phosphate + L-Lactaldehyde in the cytosol. L-Rhamnulose-1-phosphate lactaldehyde-lyase (EC 4.1.2.19), encoded by 1590_._380_._peg_._2876 or (1590_._380_._peg_._1402 or 1590_._380_._peg_._2848).
- ATP + D-Glyceraldehyde <-> ADP + H+ + Glyceraldehyde3-phosphate in the cytosol. ATP:D-glyceraldehyde 3-phosphotransferase (EC 2.7.1.28), encoded by 1590_._380_._peg_._124.
- L-Rhamnose <-> L-Rhamnulose in the cytosol. L-Rhamnose ketol-isomerase (EC 5.3.1.14), encoded by 1590_._380_._peg_._2877 or 1590_._380_._peg_._2877.
- ATP + L-Rhamnulose <-> ADP + H+ + L-Rhamnulose 1-phosphate in the cytosol. ATP:L-rhamnulose 1-phosphotransferase (EC 2.7.1.5), encoded by 1590_._380_._peg_._2879.

Genes: 1590_._380_._peg_._124, 1590_._380_._peg_._919, 1590_._380_._peg_._2381, 1590_._380_._peg_._2879, 1590_._380_._peg_._3199, 1590_._380_._peg_._1548, 1590_._380_._peg_._2877, 1590_._380_._peg_._2876, 1590_._380_._peg_._1402, 1590_._380_._peg_._2848